A KEGG organism pathway
Organism: Clostridium botulinum A3 Loch Maree (Prokaryotes > Bacteria > Clostridia > Clostridium)
Projected from a reference pathway through KEGG orthologs, so not all of it need apply to this organism.

Reaction sequence 1:
(1) Acetyl-CoA <=> Acetyl phosphate. Acetyl-CoA + Orthophosphate <=> CoA + Acetyl phosphate (R00230, EC 2.3.1.8). Catalysed by phosphate acetyltransferase: pta (CLK_1837).
(2) Acetyl phosphate <=> Acetate. ATP + Acetate <=> ADP + Acetyl phosphate (R00315, EC 2.7.2.1). Catalysed by acetate kinase: ackA (CLK_1836).

Further reactions:
  L-Cysteate => Taurine. L-Cysteate <=> Taurine + CO2 (R01682, EC 4.1.1.15). Catalysed by glutamate decarboxylase: CLK_1372.
  L-Glutamate => 2-Oxoglutarate. L-Glutamate + NAD+ + H2O <=> 2-Oxoglutarate + Ammonia + NADH + H+ (R00243, EC 1.4.1.2). Catalysed by glutamate dehydrogenase: gluD (CLK_1192).
  3-Sulfino-L-alanine => Hypotaurine. 3-Sulfino-L-alanine <=> Hypotaurine + CO2 (R02466, EC 4.1.1.15). Catalysed by glutamate decarboxylase: CLK_1372.

This pathway is Taurine and hypotaurine metabolism - Clostridium botulinum A3 Loch Maree.
KEGG pathway cbl00430
Class: Metabolism > Metabolism of other amino acids

Modules complete in this genome:
  Phosphate acetyltransferase-acetate kinase pathway, acetyl-CoA => acetate (M00579)
